AGORA2 Salmonella enterica subsp enterica serovar Agona str 14 E 05: Starch and sucrose metabolism
Organism: Salmonella enterica subsp enterica serovar Agona str 14 E 05
24 reactions and 27 genes.

- Maltose + maltotriose -> D-glucose + Maltotetraose in the cytosol. Amylomaltase (maltotriose) (EC 2.4.1.25), encoded by SA14_RS13695.
- H2O + alpha-Methyl-D-glucoside <-> D-glucose + methanol in the cytosol. beta-glucosidase (methyl-alpha-D-glucoside) (EC 3.2.1.21), encoded by SA14_RS12410 or WP_000871527.1.
- H2O + beta-Methylglucoside <-> D-glucose + methanol in the cytosol. beta-glucosidase (EC 3.2.1.21), encoded by WP_000871527.1 or SA14_RS12410.
- 2 Sucrose <-> 1F-beta-D-Fructosylsucrose + D-glucose in the cytosol. Sucrose:sucrose 1F-beta-D-fructosyltransferase, encoded by SA14_RS21780 or WP_000191407.1.
- Maltose + Maltotetraose -> D-glucose + maltopentaose in the cytosol. Amylomaltase (maltotetraose) (EC 2.4.1.25), encoded by SA14_RS13695.
- Maltose + maltopentaose -> D-glucose + Maltohexaose in the cytosol. Amylomaltase (maltopentaose) (EC 2.4.1.25), encoded by SA14_RS13695.
- Maltose + Maltohexaose -> D-glucose + maltoheptaose in the cytosol. Amylomaltase (maltohexaose) (EC 2.4.1.25), encoded by SA14_RS13695.
- maltoheptaose + phosphate <-> D-Glucose 1-phosphate + Maltohexaose in the cytosol. Maltodextrin phosphorylase (maltoheptaose) (EC 2.4.1.1), encoded by SA14_RS13690 or WP_000082241.1.
- 3-Phospho-D-glyceroyl phosphate + D-Glucose 1-phosphate <-> 3-Phospho-D-glycerate + Alpha-D-Glucose 1,6-bisphosphate in the cytosol. 3 phospho D glyceroyl phosphate alpha D glucose 1 phosphate 6 phosphotransferase, encoded by SA14_RS24830.
- CTP + D-Glucose 1-phosphate + H+ <-> CDPglucose + Diphosphate in the cytosol. Glucose-1-phosphate cytidylyltransferase (EC 2.7.7.33), encoded by WP_000648785.1 or SA14_RS23785.
- maltopentaose + phosphate <-> D-Glucose 1-phosphate + Maltotetraose in the cytosol. Maltodextrin phosphorylase (maltopentaose) (EC 2.4.1.1), encoded by SA14_RS13690 or WP_000082241.1.
- Maltohexaose + phosphate <-> D-Glucose 1-phosphate + maltopentaose in the cytosol. Maltodextrin phosphorylase (maltohexaose) (EC 2.4.1.1), encoded by SA14_RS13690 or WP_000082241.1.
- cellobiose + H2O -> 2 D-glucose in the cytosol. 1,4-beta-D-Glucan glucohydrolase (EC 3.2.1.21), encoded by WP_000871527.1 or SA14_RS12410.
- ATP + cellobiose -> 6-Phospho-beta-D-glucosyl-(1,4)-D-glucose + ADP + H+ in the cytosol. beta-glucoside kinase, cellobiose kinase, encoded by WP_001257320.1 or SA14_RS22695.
- ADP alpha-D-glucoside(2-) -> ADP + Glycogen + H+ in the cytosol. glycogen synthase (ADPGlc) (EC 2.4.1.21), encoded by SA14_RS13595.
- Glycogen + phosphate -> D-Glucose 1-phosphate in the cytosol. glycogen phosphorylase, encoded by (WP_000082241.1 or SA14_RS13690) or (WP_000993424.1 or SA14_RS13600).
- H2O + Maltose -> 2 D-glucose in the cytosol. Alpha-Glucosidase (EC 3.2.1.20), encoded by WP_000107277.1 or SA14_RS20850.
- H2O + Maltose 6-phosphate -> D-Glucose 6-phosphate + D-glucose in the cytosol. maltose-6-phosphate hydrolase (EC 3.2.1.122), no gene assigned.
- D-Glucose 6-phosphate + UDPglucose -> H+ + alpha,alpha-Trehalose 6-phosphate + UDP in the cytosol. alpha,alpha-trehalose-phosphate synthase (UDP-forming) (EC 2.4.1.15), encoded by SA14_RS15280.
- H2O + alpha,alpha-Trehalose 6-phosphate -> D-Glucose 6-phosphate + D-glucose in the cytosol. trehalose-6-phosphate hydrolase (EC 3.2.1.93), encoded by SA14_RS26755.
- H2O + alpha,alpha-Trehalose 6-phosphate -> phosphate + Trehalose in the cytosol. trehalose-phosphatase (EC 3.1.3.12), encoded by SA14_RS15285.
- H2O + Trehalose -> 2 D-glucose in the cytosol. Alpha, Alpha-Trehalase (EC 3.2.1.28), encoded by (WP_000934254.1 or WP_000612835.1 or SA14_RS14685) or SA14_RS13275.
- Acetyl-CoA + Maltose <-> Acetyl-maltose + CoA in the cytosol. maltose O-acetyltransferase (EC 2.3.1.79), encoded by SA14_RS20520 or WP_001278793.1.
- H2O + UDPglucose -> D-Glucose 1-phosphate + 2 H+ + UMP in the cytosol. UDPglucose Pyrophosphohydrolase (EC 3.6.1.45, 3.6.1.8, 3.6.1.9), encoded by SA14_RS20410.

Genes: SA14_RS13695, WP_000871527.1, SA14_RS12410, WP_001257320.1, SA14_RS22695, SA14_RS24830, WP_000648785.1, SA14_RS23785, WP_000082241.1, SA14_RS13690, WP_000993424.1, SA14_RS13600, SA14_RS13595, WP_000107277.1, SA14_RS20850, SA14_RS20520, WP_001278793.1, SA14_RS21780, WP_000191407.1, SA14_RS26755, SA14_RS15285, SA14_RS15280, WP_000934254.1, WP_000612835.1, SA14_RS14685, SA14_RS13275, SA14_RS20410